One carbon pool by folate - Shewanella sp. LC6
KEGG pathway shen00670
Organism: Shewanella sp. LC6 (Prokaryotes > Bacteria > other Gammaproteobacteria > Alteromonadales)
Genes are placed on KEGG's reference pathway by orthology. The organism may not use every step.
Only part of this genome's gene assignments is listed here.
Class: Metabolism > Metabolism of cofactors and vitamins

Reactions
5,10-Methylenetetrahydrofolate <=> 5,10-Methenyltetrahydrofolate. 5,10-Methylenetetrahydrofolate + NADP+ <=> 5,10-Methenyltetrahydrofolate + NADPH (R01220, EC 1.5.1.5). Catalysed by methylenetetrahydrofolate dehydrogenase (NADP+) / methenyltetrahydrofolate cyclohydrolase: folD (FJD32_014530).
5,10-Methenyltetrahydrofolate <=> 10-Formyltetrahydrofolate. 5,10-Methenyltetrahydrofolate + H2O <=> 10-Formyltetrahydrofolate + H+ (R01655, EC 3.5.4.9). Catalysed by methylenetetrahydrofolate dehydrogenase (NADP+) / methenyltetrahydrofolate cyclohydrolase: folD.
Tetrahydrofolate <=> 5,10-Methylenetetrahydrofolate. [Protein]-S8-aminomethyldihydrolipoyllysine + Tetrahydrofolate <=> Dihydrolipoylprotein + 5,10-Methylenetetrahydrofolate + Ammonia (R04125, EC 2.1.2.10). Catalysed by glycine cleavage system T protein (aminomethyltransferase): gcvT (FJD32_019470).
Dihydrofolate <=> Tetrahydrofolate. Tetrahydrofolate + NAD+ <=> Dihydrofolate + NADH + H+ (R00936, EC 1.5.1.3). Catalysed by dihydrofolate reductase: folA (FJD32_005275); dihydromonapterin reductase / dihydrofolate reductase: folM (FJD32_019505).
Dihydrofolate <=> Tetrahydrofolate. Tetrahydrofolate + NADP+ <=> Dihydrofolate + NADPH + H+ (R00939, EC 1.5.1.3). Catalysed by dihydrofolate reductase: folA; dihydromonapterin reductase / dihydrofolate reductase: folM.
5,10-Methenyltetrahydrofolate => Folinic acid. Folinic acid <=> 5,10-Methenyltetrahydrofolate + H2O (R02300, EC 2.1.2.10). Catalysed by glycine cleavage system T protein (aminomethyltransferase): gcvT.
10-Formyltetrahydrofolate => Tetrahydrofolate. 10-Formyltetrahydrofolate + H2O <=> Formate + Tetrahydrofolate (R00944, EC 3.5.1.10). Catalysed by formyltetrahydrofolate deformylase: purU (FJD32_015330).
10-Formyltetrahydrofolate <=> Tetrahydrofolate. 10-Formyltetrahydrofolate + 1-(5'-Phosphoribosyl)-5-amino-4-imidazolecarboxamide <=> Tetrahydrofolate + 1-(5'-Phosphoribosyl)-5-formamido-4-imidazolecarboxamide (R04560, EC 2.1.2.3). Catalysed by phosphoribosylaminoimidazolecarboxamide formyltransferase / IMP cyclohydrolase: purH (FJD32_020800).
Folate => Tetrahydrofolate. Tetrahydrofolate + 2 NAD+ <=> Folate + 2 NADH + 2 H+ (R00937, EC 1.5.1.3). Catalysed by dihydrofolate reductase: folA.
Folate => Tetrahydrofolate. Tetrahydrofolate + 2 NADP+ <=> Folate + 2 NADPH + 2 H+ (R00940, EC 1.5.1.3). Catalysed by dihydrofolate reductase: folA.
Folate <=> Dihydrofolate. Dihydrofolate + NAD+ <=> Folate + NADH + H+ (R02235, EC 1.5.1.3). Catalysed by dihydrofolate reductase: folA.
Folate <=> Dihydrofolate. Dihydrofolate + NADP+ <=> Folate + NADPH + H+ (R02236, EC 1.5.1.3). Catalysed by dihydrofolate reductase: folA.

Other genes on the map
lpdA (FJD32_020880): dihydrolipoyl dehydrogenase [K00382; EC 1.8.1.4]
